A KEGG organism pathway
Organism: Bacillus velezensis UCMB5033 (Prokaryotes > Bacteria > Bacilli > Bacillus)
Projected from a reference pathway through KEGG orthologs, so not all of it need apply to this organism.

## Reactions
Cadaverine + FADH2 + Oxygen <=> N-Hydroxycadaverine + FAD + H2O (R13598, EC 1.14.13.-). Catalysed by putrescine/cadaverine/1,3-diaminopropane N-hydroxylase: RBAU_0968.

This pathway is Biosynthesis of various siderophores - Bacillus velezensis UCMB5033.
KEGG pathway bama00975
Class: Metabolism > Biosynthesis of other secondary metabolites
